One subsystem of Path2Models BMID000000141806, a genome-scale metabolic model of Parachlamydia acanthamoebae (strain UV7): 1 reaction and 1 gene.
The model assigns no subsystems; reactions are grouped by the KEGG pathway of their KEGG reaction, so a group may be only a fragment of its pathway. Arrows are two-way because the pipeline did not curate directions.

- H2O + acryloyl-CoA(4-) <-> 3-hydroxypropanoyl-CoA(4-) in the intracellular. 3-Hydroxypropionyl-CoA hydro-lyase (EC 4.2.1.116, 4.2.1.17), encoded by PUV_07640.

Subsystem: beta-Alanine metabolism